Tyrosine metabolism in Prevotella buccae ATCC 33574
Subsystem of EMBL GEMs Prevotella buccae ATCC 33574, a genome-scale metabolic model of Prevotella buccae ATCC 33574. It holds 3 reactions and 2 genes.
The model file names no subsystems; reactions are grouped by the subsystem or pathway that their identifiers have in BiGG, VMH, KEGG or MetaCyc, so a group may be only a fragment of its pathway.

1. 5 carboxymethyl 2 hydroxymuconate delta isomerase (5CM2HMUDI), EC 5.3.3.10
   5-Carboxymethyl-2-hydroxymuconate -> 5-Carboxy-2-oxohept-3-enedioate  (cytosol)

2. 2-hydroxyhepta-2,4-diene-1,7-dioate isomerase (HHDDI)
   2-Hydroxyhepta-2-4-dienedioate <-> 2-Oxohept-3-ene-1,7-dioate  (cytosol)
   Genes: HMPREF6485_RS04685

3. 2-oxo-hept-3-ene-1,7-dioate hydratase (OHEDH), EC 4.2.1.-
   H2O + 2-Oxohept-3-ene-1,7-dioate -> 2,4-Dihydroxyhept-2-enedioate  (cytosol)
   Genes: HMPREF6485_RS03555

Genes: HMPREF6485_RS04685, HMPREF6485_RS03555